Results_151006_Anaerobic_0.25_iMM904_NADcorrected_1127_FTHFLm (tlawrence3/Tasmanian-Devil): Fatty Acid Metabolism
Organism: Saccharomyces cerevisiae S288C
4 reactions and 4 genes.
The model file names no subsystems; reactions are grouped by the subsystem or pathway that their identifiers have in BiGG, VMH, KEGG or MetaCyc, so a group may be only a fragment of its pathway.

1. Fatty acid synthase  n C80   lumped reaction, EC 2.3.1.85
   Acetyl_CoA + 8 H + 3 Malonyl_CoA + 6 Nicotinamide adenine dinucleotide phosphate reduced => 3 CO2 + 4 Coenzyme_A + 2 H2O + 6 NADP+ + octanoate n C80  (cytosol)
   Genes: ACB1 and ACC1 and (FAS1 and FAS2)

2. Fatty acid synthase  n C100, EC 2.3.1.85
   3 H + Malonyl_CoA + 2 Nicotinamide adenine dinucleotide phosphate reduced + octanoate n C80 => CO2 + Coenzyme_A + Decanoate n C100 + H2O + 2 NADP+  (cytosol)
   Genes: ACB1 and ACC1 and (FAS1 and FAS2)

3. Fatty acid synthase  n C120, EC 2.3.1.85
   Decanoate n C100 + 3 H + Malonyl_CoA + 2 Nicotinamide adenine dinucleotide phosphate reduced => CO2 + Coenzyme_A + Dodecanoate n C120 + H2O + 2 NADP+  (cytosol)
   Genes: ACB1 and ACC1 and (FAS1 and FAS2)

4. Fatty acid synthase  n C140, EC 2.3.1.85
   Dodecanoate n C120 + 3 H + Malonyl_CoA + 2 Nicotinamide adenine dinucleotide phosphate reduced => CO2 + Coenzyme_A + H2O + 2 NADP+ + tetradecanoate n C140  (cytosol)
   Genes: ACB1 and ACC1 and (FAS1 and FAS2)

Genes: ACB1, ACC1, FAS1, FAS2